iGC535_HighHCO3 (cristalzucsd/Nitrosomonaseuropaea): Exchange and demand reactions
Organism: an organism or community that the file does not name
109 reactions.

Boundary reactions, extracellular space, both ways: Bicarbonate; O2; Calcium; Chloride; Co2+; Copper; Fe2+; H+; H2O; Potassium; Magnesium; Manganese; Molybdate; Sodium; Ammonium; Phosphate; Sulfate; Zinc.
Boundary reactions, extracellular space, leaves the system: Acetate; D-Alanine; D-Alanyl-D-alanine; Allantoin; L-Arabinose; L-Arginine; L-Asparagine; L-Aspartate; R R 2 3 Butanediol; Biotin; Butanol; Butyrate (n-C4:0); L-Citrulline; Carbon monoxide; CO2; Cytosine; L-Cysteine; Ethanol; Folate; Formate; D-Fructose; D-Galactose; D-Galactonate; D-Galacturonate; D-Glucose; D-Gluconate; D-Glucuronate; L-Glutamine; L-Glutamate; Glycine; Glycine betaine; Glycerol; Hydrogen; L-Histidine; L-Isoleucine; D-Lactate; L-Lactate; L-Leucine; L-Lysine; Maltose; Maltohexaose; Maltotriose; D-Mannose; L-Methionine; Two linked disacharide tetrapeptide and tripeptide murein units (uncrosslinked, middle of chain); Two linked disacharide tetrapeptide murein units (uncrosslinked, middle of chain); Two disacharide linked murein units, tetrapeptide corsslinked tetrapeptide (A2pm->D-ala) (middle of chain); Three disacharide linked murein units (tetrapeptide crosslinked tetrapeptide (A2pm->D-ala) & tetrapeptide corsslinked tetrapeptide (A2pm->D-ala)) (middle of chain); Two linked disacharide pentapeptide and tripeptide murein units (uncrosslinked, middle of chain); Two linked disacharide pentapeptide and tetrapeptide murein units (uncrosslinked, middle of chain); Two linked disacharide pentapeptide murein units (uncrosslinked, middle of chain); Three linked disacharide pentapeptide murein units (uncrosslinked, middle of chain); Two disacharide linked murein units, pentapeptide corsslinked tripeptide (A2pm->A2pm) (middle of chain); Two disacharide linked murein units, pentapeptide crosslinked tetrapeptide (A2pm->D-ala) (middle of chain); Three disacharide linked murein units (pentapeptide crosslinked tetrapeptide (A2pm->D-ala) tetrapeptide corsslinked tetrapeptide (A2pm->D-ala)) (middle of chain); Nitrite; Nitrate; L-Proline; Putrescine; Pyridoxine; Pyruvate; D-Ribose; Riboflavin; L-Rhamnose; D-Serine; L-Serine; Spermidine; Taurine; Thiamin; L-Tryptophan; Undecaprenyl-diphospho-N-acetylmuramoyl-(N-acetylglucosamine)-L-ala-D-glu-meso-2,6-diaminopimeloyl-D-ala-D-ala; Undecaprenyl diphosphate; Undecaprenyl phosphate; Uracil; L-Valine; Xanthine; D-Xylose; Methanol; Methane; Benzene; Phenol; Hydroquinone; Toluene; Benzaldehyde; Chlorobenzene; 4-Chlorophenol; Naphthalene; 2-Naphtol; 1-Naphtol; Nitric oxide; Nitrous oxide.